blankName (saracardoso/Metabolic_Models): genome-scale metabolic model of Homo sapiens
File 33_scrEXT012_Memory CD4 Tcells.xml.gz in the GitHub repository saracardoso/Metabolic_Models.

The model has 11894 reactions, 7131 metabolites and 3052 genes. Metabolites by compartment: cytosol 2708, extracellular 1599, mitochondria 817, endoplasmic reticulum 783, peroxisome 422, lysosome 395, Golgi apparatus 286, nucleus 120, inner mitochondria 1.

Subsystems (reactions, genes):
- Transport reactions: 4034, 586
- Exchange/demand reactions: 1497, 0
- Drug metabolism: 572, 55
- Fatty acid oxidation: 455, 65
- Peptide metabolism: 242, 0
- Bile acid biosynthesis: 230, 97
- Formation and hydrolysis of cholesterol esters: 173, 4
- Leukotriene metabolism: 169, 205
- Carnitine shuttle (endoplasmic reticular): 131, 7
- Xenobiotics metabolism: 122, 98
- Sphingolipid metabolism: 120, 134
- Nucleotide metabolism: 118, 159
- Arachidonic acid metabolism: 118, 107
- Carnitine shuttle (mitochondrial): 112, 8
- Phenylalanine, tyrosine and tryptophan biosynthesis: 106, 109
- Purine metabolism: 104, 138
- Glycerophospholipid metabolism: 94, 109
- Inositol phosphate metabolism: 87, 108
- N-glycan metabolism: 84, 69
- Keratan sulfate degradation: 76, 13
- Omega-3 fatty acid metabolism: 75, 53
- Glycerolipid metabolism: 74, 66
- Pyrimidine metabolism: 73, 75
- Steroid metabolism: 73, 92
- Fatty acid activation (cytosolic): 67, 17
- Arginine and proline metabolism: 65, 53
- Glycine, serine and threonine metabolism: 63, 50
- Retinol metabolism: 63, 99
- Fatty acid biosynthesis: 62, 22
- Acyl-CoA hydrolysis: 62, 8
- Estrogen metabolism: 62, 71
- Folate metabolism: 62, 18
- Prostaglandin biosynthesis: 61, 39
- Beta oxidation of even-chain fatty acids (mitochondrial): 59, 13
- Keratan sulfate biosynthesis: 59, 22
- Cholesterol metabolism: 57, 31
- Carnitine shuttle (cytosolic): 56, 3
- Fatty acid activation (endoplasmic reticular): 55, 11
- Tyrosine metabolism: 53, 40
- Miscellaneous: 53, 68
- Valine, leucine, and isoleucine metabolism: 52, 48
- Beta oxidation of even-chain fatty acids (peroxisomal): 50, 9
- Blood group biosynthesis: 49, 16
- Tricarboxylic acid cycle and glyoxylate/dicarboxylate metabolism: 47, 53
- Chondroitin / heparan sulfate biosynthesis: 45, 44
- Vitamin E metabolism: 45, 55
- Chondroitin sulfate degradation: 44, 17
- Glycolysis / Gluconeogenesis: 40, 81
- Cysteine and methionine metabolism: 40, 39
- Glycosphingolipid biosynthesis-lacto and neolacto series: 40, 25
- Omega-6 fatty acid metabolism: 39, 38
- Starch and sucrose metabolism: 38, 31
- Beta oxidation of unsaturated fatty acids (n-9) (peroxisomal): 38, 9
- Beta oxidation of odd-chain fatty acids (mitochondrial): 38, 12
- Alanine, aspartate and glutamate metabolism: 37, 37
- Lysine metabolism: 37, 46
- Protein degradation: 35, 21
- Pyruvate metabolism: 33, 47
- Bile acid recycling: 33, 16
- Amino sugar and nucleotide sugar metabolism: 32, 31
- Fatty acid biosynthesis (unsaturated): 32, 15
- Glycosphingolipid biosynthesis-ganglio series: 32, 24
- Nicotinate and nicotinamide metabolism: 32, 48
- Fatty acid biosynthesis (even-chain): 30, 6
- Eicosanoid metabolism: 30, 32
- Heparan sulfate degradation: 30, 13
- Pentose phosphate pathway: 29, 29
- Fatty acid biosynthesis (odd-chain): 29, 1
- Linoleate metabolism: 29, 61
- Androgen metabolism: 29, 23
- Glycosylphosphatidylinositol (GPI)-anchor biosynthesis: 29, 25
- Vitamin D metabolism: 28, 10
- Cholesterol biosynthesis 1 (Bloch pathway): 27, 21
- Biopterin metabolism: 27, 12
- Pool reactions: 25, 19
- Protein assembly: 24, 13
- Beta oxidation of poly-unsaturated fatty acids (mitochondrial): 22, 11
- Galactose metabolism: 21, 29
- Propanoate metabolism: 21, 45
- Acylglycerides metabolism: 21, 39
- Beta oxidation of phytanic acid (peroxisomal): 21, 24
- Beta oxidation of unsaturated fatty acids (n-9) (mitochondrial): 21, 14
- Glycosphingolipid metabolism: 21, 78
- Isolated: 21, 474
- Aminoacyl-tRNA biosynthesis: 20, 20
- Fatty acid elongation (even-chain): 20, 15
- O-glycan metabolism: 19, 33
- Beta oxidation of di-unsaturated fatty acids (n-6) (peroxisomal): 19, 11
- Beta oxidation of di-unsaturated fatty acids (n-6) (mitochondrial): 19, 16
- Pantothenate and CoA biosynthesis: 19, 15
- Porphyrin metabolism: 18, 18
- Fructose and mannose metabolism: 17, 27
- Glutathione metabolism: 17, 33
- Beta oxidation of unsaturated fatty acids (n-7) (mitochondrial): 17, 14
- Cholesterol biosynthesis 3 (Kandustch-Russell pathway): 16, 9
- Pentose and glucuronate interconversions: 15, 13
- Histidine metabolism: 15, 45
- Tryptophan metabolism: 14, 19
- Biotin metabolism: 14, 4
- Beta-alanine metabolism: 13, 19
- Beta oxidation of branched-chain fatty acids (mitochondrial): 13, 10
- Serotonin and melatonin biosynthesis: 13, 29
- Metabolism of other amino acids: 12, 9
- Fatty acid elongation (odd-chain): 12, 15
- Fatty acid desaturation (even-chain): 12, 6
- Dietary fiber binding: 12, 0
- Glucocorticoid biosynthesis: 11, 8
- Ascorbate and aldarate metabolism: 11, 8
- Vitamin B6 metabolism: 11, 8
- Oxidative phosphorylation: 10, 100
- ROS detoxification: 10, 4
- Terpenoid backbone biosynthesis: 10, 8
- Glycosphingolipid biosynthesis-globo series: 10, 13
- Ubiquinone synthesis: 10, 3
- Artificial reactions: 9, 0
- Protein modification: 8, 205
- Sulfur metabolism: 8, 7
- C5-branched dibasic acid metabolism: 8, 3
- Carnitine shuttle (peroxisomal): 8, 7
- Beta oxidation of unsaturated fatty acids (n-7) (peroxisomal): 8, 9
- Ether lipid metabolism: 8, 40
- Phosphatidylinositol phosphate metabolism: 8, 9
- Butanoate metabolism: 7, 18
- Riboflavin metabolism: 6, 13
- Thiamine metabolism: 6, 3
- Vitamin A metabolism: 6, 7
- Phenylalanine metabolism: 6, 3
- Cholesterol biosynthesis 2: 4, 3
- Heme synthesis: 4, 2
- Vitamin B12 metabolism: 3, 2
- Heme degradation: 3, 3
- CoA synthesis: 3, 1
- Fatty acid desaturation (odd-chain): 2, 2
- Urea cycle: 2, 1
- Hippurate metabolism: 2, 0
- Lipoic acid metabolism: 1, 1
- Beta oxidation of odd-chain fatty acids (peroxisomal): 1, 0
- Vitamin C metabolism: 1, 0
- Vitamin B2 metabolism: 1, 1
- CoA catabolism: 1, 0

Biomass reaction Protein pool for biomass reaction: 0.0721 glycyl-tRNA(gly) + 0.0801 L-alanyl-tRNA(ala) + 0.0512 L-arginyl-tRNA(arg) + 0.0375 L-asparaginyl-tRNA(asn) + 0.0556 L-aspartyl-tRNA(asp) + 0.0183 L-cysteinyl-tRNA(cys) + 0.0428 L-glutaminyl-tRNA(gln) + 0.0783 L-glutamyl-tRNA(glu) + 0.0228 L-histidyl-tRNA(his) + 0.0442 L-isoleucyl-tRNA(ile) + 0.0911 L-leucyl-tRNA(leu) + 0.0719 L-lysyl-tRNA(lys) + 0.0222 L-methionyl-tRNA(met) + 0.0368 L-phenylalanyl-tRNA(phe) + 0.051 L-prolyl-tRNA(pro) + 0.0661 L-seryl-tRNA(ser) + 0.0535 L-threonyl-tRNA(thr) + 0.0098 L-tryptophanyl-tRNA(trp) + 0.0281 L-tyrosyl-tRNA(tyr) + 0.0667 L-valyl-tRNA(val) => 0.0801 tRNA(ala) + 0.0512 tRNA(arg) + 0.0375 tRNA(asn) + 0.0556 tRNA(asp) + 0.0183 tRNA(cys) + 0.0428 tRNA(gln) + 0.0783 tRNA(glu) + 0.0721 tRNA(gly) + 0.0228 tRNA(his) + 0.0442 tRNA(ile) + 0.0911 tRNA(leu) + 0.0719 tRNA(lys) + 0.0222 tRNA(met) + 0.0368 tRNA(phe) + 0.051 tRNA(pro) + 0.0661 tRNA(ser) + 0.0535 tRNA(thr) + 0.0098 tRNA(trp) + 0.0281 tRNA(tyr) + 0.0667 tRNA(val) + protein pool biomass

Biomass reaction Lipid pool for biomass reaction: 0.1155 cholesterol + 0.0115 cholesterol-ester pool + 0.0205 CL pool + 0.5029 PC-LD pool + 0.1905 PE-LD pool + 0.0692 PI pool + 0.019 PS-LD pool + 0.0613 SM pool + 0.0096 PG-CL pool => lipid pool biomass